One subsystem of AGORA2 Escherichia coli p0305293 1, a genome-scale metabolic model of Escherichia coli p0305293 1, version 2.01: 24 reactions and 35 genes.

reaction | equation | compartment | EC | gene rule | PMID
acetaldehyde dehydrogenase (acetylating) | Acetaldehyde + CoA + NAD+ ⇌ Acetyl-CoA + H+ + NADH | cytosol | 1.2.1.10 | ECP03052931_RS07635 or ECP03052931_RS14710 | -
Acetyl-CoA:carbon-dioxide ligase (ADP-forming) | Acetyl-CoA + Carboxybiotin-carboxyl-carrier protein → Holocarboxylase (biotin covalent bound to Lys residue of apoC) + Malonyl-CoA | cytosol | 6.4.1.2 | ECP03052931_RS14110 and ECP03052931_RS01765 | -
Pyruvate-flavodoxin oxidoreductase (EC 1.2.7.-) | Acetyl-CoA + CO2 + Reduced ferredoxin ⇌ CoA + Oxidized ferredoxin + H+ + Pyruvate | cytosol | 1.2.7.1 | ECP03052931_RS08710 | -
D-Lactate Dehydrogenase | D-lactate + NAD+ ⇌ H+ + NADH + Pyruvate | cytosol | 1.1.1.28 | ECP03052931_RS13215 or ECP03052931_RS08725 | -
pyruvate formate lyase | CoA + Pyruvate → Acetyl-CoA + Formate | cytosol | 2.3.1.54 | (ECP03052931_RS19315 or ECP03052931_RS24190 or ECP03052931_RS05235) or (ECP03052931_RS24195 or ECP03052931_RS05640 or ECP03052931_RS05240) | -
phosphotransacetylase | Acetyl-CoA + phosphate ⇌ Acetyl phosphate + CoA | cytosol | 2.3.1.8 | ECP03052931_RS14015 | -
acetate kinase | Acetate + ATP ⇌ Acetyl phosphate + ADP | cytosol | 2.7.2.1 | ECP03052931_RS19320 or ECP03052931_RS14010 | -
acylphosphatase (2) | Acetyl phosphate + H2O → Acetate + H+ + phosphate | cytosol | 3.6.1.7 | ECP03052931_RS05985 | -
Formate-hydrogen lyase | Formate + H+ → CO2 + Hydrogen | cytosol | 1.2.1.2, 1.12.1.2 | - | -
pyruvate oxidase | H2O + Pyruvate + Ubiquinone-8 → Acetate + CO2 + Ubiquinol-8 | cytosol | 1.2.2.2 | ECP03052931_RS05480 | -
2-Oxogluterate synthase | CO2 + NADH + Succinyl-CoA → 2-Oxoglutarate + CoA + NAD+ | cytosol | 1.2.4.2, 1.8.1.4, 2.3.1.61 | ECP03052931_RS04395 or ECP03052931_RS04400 | -
alcohol dehydrogenase (glycerol) | D-Glyceraldehyde + H+ + NADH ⇌ Glycerol + NAD+ | cytosol | 1.1.1.1 | ECP03052931_RS22070 or ECP03052931_RS07635 or ECP03052931_RS09220 or ECP03052931_RS26395 or ECP03052931_RS02500 | -
Lactaldehyde Dehydrogenase | H2O + (S)-lactaldehyde + NAD+ → 2 H+ + L-lactate + NADH | cytosol | 1.2.1.22 | ECP03052931_RS22065 or ECP03052931_RS08875 | -
L-Lactate dehydrogenase, irreversible | 2 Ferricytochrome c + L-lactate → 2 Ferrocytochrome C + 2 H+ + Pyruvate | cytosol | - | ECP03052931_RS22180 | -
L-Lactate dehydrogenase (ubiquinone) | L-lactate + Ubiquinone-8 → Pyruvate + Ubiquinol-8 | cytosol | 1.1.2.3 | ECP03052931_RS22180 | -
L-Lactate dehydrogenase (menaquinone) | L-lactate + Menaquinone 8 → Menaquinol 8 + Pyruvate | cytosol | 1.1.2.3 | ECP03052931_RS22180 | -
Malic Enzyme (NADP) | L-malate + NADP+ → CO2 + NADPH + Pyruvate | cytosol | 1.1.1.40 | ECP03052931_RS14750 | -
phosphoenolpyruvate carboxylase, reversible | H+ + Oxaloacetate + phosphate ⇌ CO2 + H2O + Phosphoenolpyruvate | cytosol | 4.1.1.31 | ECP03052931_RS24215 | -
Dihydroxyacetone phosphotransferase | glycerone + Phosphoenolpyruvate → Dihydroxyacetone phosphate + Pyruvate | cytosol | 2.7.1.121 | ECP03052931_RS07415 or ECP03052931_RS07415 or ECP03052931_RS07415 or ECP03052931_RS07420 or ECP03052931_RS07415 or ECP03052931_RS07425 | -
Methylglyoxal Synthase | Dihydroxyacetone phosphate → methylglyoxal + phosphate | cytosol | 4.2.3.3 | ECP03052931_RS05955 | -
Lactoylglutathione Lyase | Reduced glutathione + methylglyoxal → (R)-S-lactoylglutathionate(1-) | cytosol | 4.4.1.5 | ECP03052931_RS10410 | -
Hydroxyacylglutathione Hydrolase | H2O + (R)-S-lactoylglutathionate(1-) → Reduced glutathione + H+ + D-lactate | cytosol | 3.1.2.6 | ECP03052931_RS01925 | -
D-Lactate dehydrogenase irreversible | 2 Ferricytochrome c + D-lactate → 2 Ferrocytochrome C + 2 H+ + Pyruvate | cytosol | 1.1.2.4, 1.1.2.5 | ECP03052931_RS08725 or ECP03052931_RS13215 | -
D-lactate dehydrogenase | D-lactate + Ubiquinone-8 → Pyruvate + Ubiquinol-8 | cytosol | 1.1.2.4 | ECP03052931_RS08725 or ECP03052931_RS13215 | -

Subsystem: Pyruvate metabolism